Starch and sucrose metabolism in Sinorhizobium meliloti (strain AK83)
Subsystem of Path2Models BMID000000140734, a genome-scale metabolic model of Sinorhizobium meliloti (strain AK83). It holds 29 reactions and 41 genes.
The model assigns no subsystems; reactions are grouped by the KEGG pathway of their KEGG reaction, so a group may be only a fragment of its pathway. Arrows are two-way because the pipeline did not curate directions.

reaction | equation | compartment | EC | gene rule | PMID
alpha-D-Glucose 6-phosphate ketol-isomerase | beta-D-fructofuranose 6-phosphate(2-) <-> alpha-D-glucose 6-phosphate(2-) | intracellular | 5.3.1.9 | Sinme_0121 or Sinme_2605 or Sinme_4567 or MetaCyc_GJDT_4633_MONOMER or MetaCyc_GJDT_122_MONOMER or MetaCyc_GJDT_2641_MONOMER | -
alpha-D-Glucose 1-phosphate 1,6-phosphomutase | alpha-D-glucose 6-phosphate(2-) <-> alpha-D-glucose 1-phosphate(2-) | intracellular | 5.4.2.10, 5.4.2.2, 5.4.2.5, 5.4.2.6, 5.4.2.8 | Sinme_2901 or MetaCyc_GJDT_2947_MONOMER | -
UTP:alpha-D-glucose-1-phosphate uridylyltransferase | H(+) + diphosphate(3-) + UDP-D-glucose(2-) <-> H(+) + UTP (3-) + alpha-D-glucose 1-phosphate(2-) | intracellular | 2.7.7.9 | Sinme_2862 or Sinme_4630 or MetaCyc_GJDT_4696_MONOMER or MetaCyc_GJDT_2907_MONOMER | -
UDP-glucose glucophosphohydrolase | H2O + UDP-D-glucose(2-) <-> 2 H(+) + UMP(2-) + alpha-D-glucose 1-phosphate(2-) | intracellular | 3.6.1.45, 3.6.1.8, 3.6.1.9 | Sinme_1268 | -
CTP:alpha-D-glucose-1-phosphate cytidylyltransferase | H(+) + diphosphate(3-) + CDP-D-glucose(2-) <-> H(+) + CTP(3-) + alpha-D-glucose 1-phosphate(2-) | intracellular | 2.7.7.33 | Sinme_4481 or MetaCyc_GJDT_4546_MONOMER | -
ATP:alpha-D-glucose-1-phosphate adenylyltransferase | H(+) + ATP + alpha-D-glucose 1-phosphate(2-) <-> diphosphate(3-) + ADP-D-glucose | intracellular | 2.7.7.27 | Sinme_2899 or MetaCyc_GJDT_2945_MONOMER | -
ADP-glucose:1,4-alpha-D-glucan 4-alpha-D-glucosyltransferase | linear maltodextrin + ADP <-> ADP-D-glucose + linear maltodextrin | intracellular | 2.4.1.21 | Sinme_2900 or Sinme_4325 | -
1,4-alpha-D-Glucan:1,4-alpha-D-glucan 6-alpha-D-(1,4-alpha-D-glucano)-transferase | linear maltodextrin <-> starch | intracellular | 2.4.1.18 | Sinme_2898 | -
1,4-alpha-D-Glucan glucanohydrolase | starch <-> starch + H2O | intracellular | 3.2.1.1 | Sinme_4068 | -
1,4-alpha-D-Glucan:orthophosphate alpha-D-glucosyltransferase | linear maltodextrin + alpha-D-glucose 1-phosphate(2-) <-> starch + phosphate | intracellular | 2.4.1.1 | Sinme_2897 | -
R09995 | alpha,alpha-trehalose <-> starch | intracellular | - | Sinme_2902 or Sinme_4256 or Sinme_4457 | -
1,4-alpha-D-Glucan:1,4-alpha-D-glucan 4-alpha-D-glycosyltransferase | maltose <-> D-glucopyranose + linear maltodextrin | intracellular | 2.4.1.25 | Sinme_0392 or Sinme_2454 | -
ATP:alpha-D-glucose 6-phosphotransferase | H(+) + alpha-D-glucose 6-phosphate(2-) + ADP <-> ATP + alpha-D-glucose | intracellular | 2.7.1.1, 2.7.1.2 | Sinme_3489 | -
sucrose alpha-glucohydrolase | sucrose + H2O <-> beta-D-fructofuranose + alpha-D-glucose | intracellular | 3.2.1.20, 3.2.1.21, 3.2.1.22, 3.2.1.26, 3.2.1.48 | Sinme_0392 or Sinme_2454 | -
D-Glucoside glucohydrolase | H2O + D-glucoside <-> a primary alcohol + alpha-D-glucose | intracellular | 3.2.1.21 | Sinme_2945 | -
maltose glucohydrolase | maltose + H2O <-> 2 alpha-D-glucose | intracellular | 3.2.1.20 | Sinme_0392 or Sinme_2454 | -
alpha-D-Glucose 6-phosphate phosphohydrolase | H2O + alpha-D-glucose 6-phosphate(2-) <-> phosphate + alpha-D-glucose | intracellular | 3.1.3.9 | Sinme_3489 | -
ATP:D-fructose 6-phosphotransferase | H(+) + ADP + beta-D-fructofuranose 6-phosphate(2-) <-> beta-D-fructofuranose + ATP | intracellular | 2.7.1.1, 2.7.1.4 | Sinme_0120 or Sinme_3037 | -
UDPglucose:D-glucose-6-phosphate 1-alpha-D-glucosyltransferase | H(+) + UDP + alpha,alpha-trehalose 6-phosphate(2-) <-> alpha-D-glucose 6-phosphate(2-) + UDP-D-glucose(2-) | intracellular | 2.4.1.15 | Sinme_5369 or MetaCyc_GJDT_5435_MONOMER | -
UDP-glucose:NAD+ 6-oxidoreductase | H2O + UDP-D-glucose(2-) + 2 NAD(+) <-> 3 H(+) + 2 NADH(2-) + UDP-alpha-D-glucuronate(3-) | intracellular | 1.1.1.22 | Sinme_0876 or MetaCyc_GJDT_5009_MONOMER or MetaCyc_GJDT_886_MONOMER | -
UDP-glucuronate 4-epimerase | UDP-alpha-D-galacturonate <-> UDP-alpha-D-glucuronate(3-) | intracellular | 5.1.3.6 | Sinme_0877 | -
UDP-D-glucuronate carboxy-lyase (UDP-D-xylose-forming) | H(+) + UDP-alpha-D-glucuronate(3-) <-> CO(2) + UDP-alpha-D-xylose | intracellular | 4.1.1.35 | MetaCyc_GJDT_3791_MONOMER or MetaCyc_GJDT_3999_MONOMER | -
UDP-glucose:glycogen 4-alpha-D-glucosyltransferase | UDP + Cellulose <-> UDP-D-glucose(2-) + Cellulose | intracellular | 2.4.1.12 | Sinme_3787 | -
1,4-beta-D-Glucan glucohydrolase | H2O + Cellulose <-> beta-D-glucose + Cellulose | intracellular | 3.2.1.21 | Sinme_2945 | -
cellobiose glucohydrolase | H2O + cellobiose <-> 2 beta-D-glucose | intracellular | 3.2.1.21 | Sinme_2945 | -
Trehalose-6-phosphate phosphohydrolase | H2O + alpha,alpha-trehalose 6-phosphate(2-) <-> alpha,alpha-trehalose + phosphate | intracellular | 3.1.3.12 | MetaCyc_GJDT_5435_MONOMER | -
Maltose alpha-D-glucosylmutase | alpha,alpha-trehalose <-> maltose | intracellular | 5.4.99.16, 5.4.99.6 | Sinme_4068 | -
beta-D-Glucose 1-phosphate 1,6-phosphomutase | beta-D-glucose 1-phosphate(2-) <-> beta-D-glucose 6-phosphate(2-) | intracellular | 5.4.2.6 | - | -
D-xylose xylohydrolase | H2O + 1,4-beta-D-Xylan <-> D-xylose + 1,4-beta-D-Xylan | intracellular | 3.2.1.37 | Sinme_1888 | -